AGORA2 Enterococcus faecalis B3053: Ubiquinone and other terpenoid-quinone biosynthesis
Organism: Enterococcus faecalis B3053
24 reactions and 11 genes.

reaction | equation | compartment | EC | gene rule | PMID
Chorismate pyruvate lyase | chorismate => 4-hydroxybenzoate + Pyruvate | cytosol | 4.1.3.40 | - | -
Hydroxybenzoate octaprenyltransferase | 4-hydroxybenzoate + all-trans-Octaprenyl diphosphate => 3-Octaprenyl-4-hydroxybenzoate + Diphosphate | cytosol | 2.5.1.39 | - | -
Octaprenyl-hydroxybenzoate decarboxylase | 3-Octaprenyl-4-hydroxybenzoate + H+ => 2-Octaprenylphenol + CO2 | cytosol | 4.1.1.- | - | -
2-Octaprenylphenol hydroxylase (anaerobic) | 2-Octaprenylphenol + 2 ATP + 3 H2O + NAD+ => 2-Octaprenyl-6-hydroxyphenol + 2 ADP + 3 H+ + NADH + 2 phosphate | cytosol | - | - | -
2-octaprenyl-6-hydroxyphenol methylase | 2-Octaprenyl-6-hydroxyphenol + S-Adenosyl-L-methionine => 2-Octaprenyl-6-methoxyphenol + S-Adenosyl-L-homocysteine + H+ | cytosol | 2.1.1.222, 2.1.1.64 | - | -
2-octaprenyl-6-methoxyphenol hydroxylase (anaerobic) | 2-Octaprenyl-6-methoxyphenol + 2 ATP + 3 H2O + NAD+ => 2-Octaprenyl-6-methoxy-1,4-benzoquinol + 2 ADP + 3 H+ + NADH + 2 phosphate | cytosol | 1.14.13.- | - | -
2-Octaprenyl-6-methoxy-benzoquinol methylase | 2-Octaprenyl-6-methoxy-1,4-benzoquinol + S-Adenosyl-L-methionine => 2-Octaprenyl-3-methyl-6-methoxy- 1,4-benzoquinol + S-Adenosyl-L-homocysteine + H+ | cytosol | 2.1.1.201 | - | -
2-Octaprenyl-3-methyl-6-methoxy-1,4-benzoquinol hydroxylase (anaerobic) | 2-Octaprenyl-3-methyl-6-methoxy- 1,4-benzoquinol + 2 ATP + 3 H2O + NAD+ => 2-Octaprenyl-3-methyl-5-hydroxy-6-methoxy-1,4-benzoquinol + 2 ADP + 3 H+ + NADH + 2 phosphate | cytosol | 1.14.13.- | - | -
3-Dimethylubiquinonol 3-methyltransferase | 2-Octaprenyl-3-methyl-5-hydroxy-6-methoxy-1,4-benzoquinol + S-Adenosyl-L-methionine => S-Adenosyl-L-homocysteine + H+ + Ubiquinol-8 | cytosol | 2.1.1.64 | - | -
S-adenosylmethione,2-demthylmenaquinone methyltransferase (menaquinone 7) | S-Adenosyl-L-homocysteine + Menaquinol 7 + NADP+ => 2-Demethylmenaquinone 7 + S-Adenosyl-L-methionine + NADPH | cytosol | - | - | -
1,4-dihydroxy-2-naphthoate polyprenyltransferase | 2-Demethylmenaquinone 7 + CO2 + NADH + Diphosphate => 1,4-Dihydroxy-2-naphthoate + all-trans-Heptaprenyl diphosphate + NAD+ | cytosol | 2.5.1.74 | - | -
1,4-dihydroxy-2-naphthoate octaprenyltransferase | 1,4-Dihydroxy-2-naphthoate + all-trans-Octaprenyl diphosphate => 2-Demethylmenaquinone 8 + CO2 + H+ + Diphosphate | cytosol | - | 1157363.3.1985.peg or 1157363.3.3101.peg | -
S-adenosylmethione:2-demthylmenaquinone methyltransferase (menaquinone 8) | 2-Demethylmenaquinone 8 + S-Adenosyl-L-methionine <=> S-Adenosyl-L-homocysteine + H+ + Menaquinone 8 | cytosol | - | - | -
1,4-dihydroxy-2-naphthoate octaprenyltransferase | 1,4-Dihydroxy-2-naphthoate + H+ + all-trans-Octaprenyl diphosphate => 2-Demethylmenaquinol 8 + CO2 + Diphosphate | cytosol | 2.5.1.74 | - | -
S-adenosylmethione:2-demthylmenaquinole methyltransferase (menaquinone 8) | 2-Demethylmenaquinol 8 + S-Adenosyl-L-methionine => S-Adenosyl-L-homocysteine + H+ + Menaquinol 8 | cytosol | 2.1.1.163 | - | -
2 succinyl 6 hydroxy 2 4 cyclohexadiene 1 carboxylate synthase | 2-Oxoglutarate + H+ + Isochorismate <=> 2-Succinyl-6-hydroxy-2,4-cyclohexadiene-1-carboxylate + CO2 + Pyruvate | cytosol | 4.2.99.20, 2.2.1.9 | - | -
O-succinylbenzoate-CoA synthase | 2-Succinyl-6-hydroxy-2,4-cyclohexadiene-1-carboxylate => H2O + o-Succinylbenzoate | cytosol | 4.2.1.- | 1157363.3.432.peg or 1157363.3.846.peg | -
o-succinylbenzoate-CoA ligase | ATP + CoA + o-Succinylbenzoate => AMP + Diphosphate + O-Succinylbenzoyl-CoA | cytosol | 6.2.1.26 | 1157363.3.428.peg | -
1,4-dihydroxy-2-naphthoyl-CoA synthase | H+ + O-Succinylbenzoyl-CoA => 1,4-Dihydroxy-2-naphthoyl-CoA + H2O | cytosol | - | SAQ_RS08255 | -
1,4-dihydroxy-2-naphthoyl-CoA hydrolase | 1,4-Dihydroxy-2-naphthoyl-CoA + H2O => CoA + 1,4-Dihydroxy-2-naphthoate + H+ | cytosol | - | 1157363.3.426.peg | -
naphthoate synthase | O-Succinylbenzoyl-CoA => CoA + 1,4-Dihydroxy-2-naphthoate | cytosol | 4.1.3.36 | 1157363.3.427.peg | -
isochorismate synthase | chorismate <=> Isochorismate | cytosol | 5.4.99.6 | 1157363.3.429.peg | -
2-succinyl-5-enolpyruvyl-6-hydroxy-3-cyclohexene-1-carboxylic-acid synthase | 2-Oxoglutarate + H+ + Isochorismate => 2-Succinyl-5-enolpyruvyl-6-hydroxy-3-cyclohexene-1-carboxylate + CO2 | cytosol | 2.2.1.9 | 1157363.3.430.peg | -
2-succinyl-6-hydroxy-2,4-cyclohexadiene-1-carboxylate synthase | 2-Succinyl-5-enolpyruvyl-6-hydroxy-3-cyclohexene-1-carboxylate => 2-Succinyl-6-hydroxy-2,4-cyclohexadiene-1-carboxylate + Pyruvate | cytosol | 4.2.99.20 | 1157363.3.431.peg | -

Genes: 1157363.3.1985.peg, 1157363.3.3101.peg, SAQ_RS08255, 1157363.3.429.peg, 1157363.3.426.peg, 1157363.3.427.peg, 1157363.3.430.peg, 1157363.3.431.peg, 1157363.3.428.peg, 1157363.3.432.peg, 1157363.3.846.peg